Path2Models BMID000000141805: Valine, leucine and isoleucine degradation
Organism: Streptococcus agalactiae serotype V (strain ATCC BAA-611 / 2603 V/R)
13 reactions and 8 genes.
The model assigns no subsystems; reactions are grouped by the KEGG pathway of their KEGG reaction, so a group may be only a fragment of its pathway. Arrows are two-way because the pipeline did not curate directions.

1. acetyl-CoA:acetoacetyl-CoA C-acetyltransferase (thioester-hydrolysing, carboxymethyl-forming) (MNXR2982_i), EC 2.3.3.10, 4.1.3.5
   H(+) + CoA + (3S)-3-hydroxy-3-methylglutaryl-CoA(5-) <-> acetoacetyl-CoA(4-) + H2O + acetyl-CoA(4-)  (intracellular)
   Genes: SAG1316

2. L-Isoleucine:oxygen oxidoreductase (deaminating) (MNXR5949_i), EC 1.4.3.2
   H2O + L-isoleucine zwitterion + dioxygen <-> NH4(+) + hydrogen peroxide + (S)-3-methyl-2-oxovalerate  (intracellular)
   Genes: SAG1152

3. L-Isoleucine:2-oxoglutarate aminotransferase (MNXR31743_i), EC 2.6.1.42, 2.6.1.67
   2-oxoglutarate + L-isoleucine zwitterion <-> (S)-3-methyl-2-oxovalerate + L-glutamate  (intracellular)
   Genes: SAG1152 or MetaCyc_GHVY_1246_MONOMER

4. R07603 (MNXR60447_i), EC 1.2.4.4
   2 H(+) + (S)-3-methyl-2-oxovalerate + Thiamine diphosphate <-> CO(2) + 2-Methyl-1-hydroxybutyl-TPP  (intracellular)
   Genes: SAG0881

5. R07604 (MNXR60448_i), EC 1.2.4.4
   H(+) + [Dihydrolipoyllysine-residue (2-methylpropanoyl)transferase] S-(2-methylbutanoyl)dihydrolipoyllysine + Thiamine diphosphate <-> 2-Methyl-1-hydroxybutyl-TPP + Enzyme N6-(lipoyl)lysine  (intracellular)
   Genes: SAG0881

6. enzyme N6-(dihydrolipoyl)lysine:NAD+ oxidoreductase (MNXR60456_i), EC 1.8.1.4
   H(+) + NADH(2-) + Enzyme N6-(lipoyl)lysine <-> dihydrolipoylprotein + NAD(+)  (intracellular)
   Genes: SAG0881 or SAG0878 or SAG0879 or SAG0880

7. (S)-2-methylbutanoyl-CoA:enzyme N6-(dihydrolipoyl)lysine S-(2-methylbutanoyl)transferase (MNXR59455_i), EC 2.3.1.168
   dihydrolipoylprotein + 2-methylbutanoyl-CoA <-> CoA + [Dihydrolipoyllysine-residue (2-methylpropanoyl)transferase] S-(2-methylbutanoyl)dihydrolipoyllysine  (intracellular)
   Genes: SAG0881

8. L-leucine:NAD+ oxidoreductase (deaminating) (MNXR5732_i), EC 1.4.1.9
   H(+) + NADH(2-) + NH4(+) + 4-methyl-2-oxopentanoate <-> L-leucine zwitterion + H2O + NAD(+)  (intracellular)
   Genes: SAG1152

9. L-Leucine:2-oxoglutarate aminotransferase (MNXR31792_i), EC 2.6.1.42, 2.6.1.6, 2.6.1.67
   4-methyl-2-oxopentanoate + L-glutamate <-> L-leucine zwitterion + 2-oxoglutarate  (intracellular)
   Genes: SAG1152 or MetaCyc_GHVY_1246_MONOMER

10. L-Valine:2-oxoglutarate aminotransferase (MNXR32586_i), EC 2.6.1.42, 2.6.1.6
   3-methyl-2-oxobutanoate + L-glutamate <-> L-valine zwitterion + 2-oxoglutarate  (intracellular)
   Genes: SAG1152 or SAG1676 or MetaCyc_GHVY_1246_MONOMER

11. L-3-amino-isobutanoate:2-oxoglutarate aminotransferase (MNXR30457_i), EC 2.6.1.22
   2-oxoglutarate + (S)-3-aminoisobutyric acid zwitterion <-> L-glutamate + (S)-methylmalonate semialdehyde  (intracellular)

12. 3-Hydroxy-2-methylpropanoate:NAD+ oxidoreductase (MNXR2960_i), EC 1.1.1.31, 1.1.1.35
   3-hydroxy-2-isobutyrate + NAD(+) <-> H(+) + NADH(2-) + (S)-methylmalonate semialdehyde  (intracellular)

13. L-Valine:NAD+ oxidoreductase(deaminating) (MNXR14818_i), EC 1.4.1.23, 1.4.1.9
   H(+) + NADH(2-) + NH4(+) + 3-methyl-2-oxobutanoate <-> L-valine zwitterion + H2O + NAD(+)  (intracellular)
   Genes: SAG1152 or SAG1676

Genes: SAG0881, SAG0878, SAG0879, SAG0880, SAG1316, SAG1152, SAG1676, MetaCyc_GHVY_1246_MONOMER